Pathway: Nucleotide excision repair - Xanthomonas oryzae pv. oryzae PXO99A
KEGG pathway xop03420
Organism: Xanthomonas oryzae pv. oryzae PXO99A (Prokaryotes > Bacteria > other Gammaproteobacteria > Xanthomonas)
Derived from the reference map by orthology, which does not show that the pathway is active here.
Class: Genetic Information Processing > Replication and repair

Genes:
  mfd (PXO_04745): transcription-repair coupling factor [K03723; EC 5.6.2.4]
  uvrA (PXO_04893): excinuclease ABC, [K03701]
  uvrB (PXO_01374): excinuclease ABC, [K03702]
  uvrC (PXO_00582): excinuclease ABC, [K03703]
